# De Novo Triacylglycerol Biosynthesis TG(a-25:0/13:0/i-16:0) (SMP0103390, PW104430)

Organism: Mus musculus
Category: Metabolic
Propagated by homology from PW039718

## Description
A triglyceride (TG, triacylglycerol, TAG, or triacylglyceride) is an ester derived from glycerol and three fatty acids. Triglycerides are the main constituents of body fat in humans and other animals, as well as vegetable fat. They are also present in the blood to enable the bidirectional transference of adipose fat and blood glucose from the liver, and are a major component of human skin oils (Wikipedia). De novo biosynthesis of triglycerides is also known as the phosphatidic acid pathway, and it is mainly associated with the liver and adipose tissue. All membrane-localized enzymes are coloured dark green in the image. First, dihydroxyacetone phosphate (or glycerone phosphate) from glycolysis is used by the cytosolic enzyme glycerol-3-phosphate dehydrogenase [NAD(+)] to synthesize sn-glycerol 3-phosphate. Second, the mitochondrial outer membrane enzyme glycerol-3-phosphate acyltransferase esterifies an acyl-group to the sn-1 position of sn-glycerol 3-phosphate to form 1-acyl-sn-glycerol 3-phosphate (lysophosphatidic acid or LPA). The next three steps are localized to the endoplasmic reticulum membrane. The enzyme 1-acyl-sn-glycerol-3-phosphate acyltransferase converts LPA into phosphatidic acid (1,2-diacyl-sn-glycerol 3-phosphate) by esterifying an acyl-group to the sn-2 position of the glycerol backbone. Next, magnesium-dependent phosphatidate phosphatase catalyzes the conversion of phosphatidic acid into diacylglycerol. Last, the enzyme diacylglycerol O-acyltransferase synthesizes triacylglycerol from diacylglycerol and a fatty acyl-CoA.

## Proteins
Diacylglycerol O-acyltransferase 1 (Dgat1, Q9Z2A7); Glycerol-3-phosphate acyltransferase 1, mitochondrial (Gpam, Q61586); Phosphatidate phosphatase LPIN1 (Lpin1, Q91ZP3); 1-acyl-sn-glycerol-3-phosphate acyltransferase beta (Agpat2, Q8K3K7); Glycerol-3-phosphate dehydrogenase [NAD(+)], cytoplasmic (Gpd1, P13707)

## Metabolites
Anteisopentacosanoyl-CoA; Coenzyme A; DG(a-25:0/13:0/0:0); Dihydroxyacetone phosphate; Glycerol 3-phosphate; Hydrogen Ion; Isohexadecanoyl-CoA; LPA(a-25:0/0:0); NAD; NADH; PA(a-25:0/13:0); Phosphate; TG(a-25:0/13:0/i-16:0); Tridecanoyl-CoA; Water

## Reactions
1. NADH + Dihydroxyacetone phosphate + Hydrogen Ion => NAD + Glycerol 3-phosphate; enzyme: Glycerol-3-phosphate dehydrogenase [NAD(+)], cytoplasmic (Gpd1)
2. Anteisopentacosanoyl-CoA + Glycerol 3-phosphate => Coenzyme A + LPA(a-25:0/0:0); enzyme: Glycerol-3-phosphate acyltransferase 1, mitochondrial (Gpam)
3. Transport: LPA(a-25:0/0:0) [Mitochondrial Outer Membrane] => LPA(a-25:0/0:0) [Endoplasmic Reticulum Membrane]
4. LPA(a-25:0/0:0) + Tridecanoyl-CoA => Coenzyme A + PA(a-25:0/13:0); enzyme: 1-acyl-sn-glycerol-3-phosphate acyltransferase beta (Agpat2)
5. PA(a-25:0/13:0) + Water => DG(a-25:0/13:0/0:0) + Phosphate; enzyme: Phosphatidate phosphatase LPIN1 (Lpin1)
6. Isohexadecanoyl-CoA + DG(a-25:0/13:0/0:0) => Coenzyme A + TG(a-25:0/13:0/i-16:0); enzyme: Diacylglycerol O-acyltransferase 1 (Dgat1)

## Linked pathways
Glycolysis via Dihydroxyacetone phosphate

## References
PMID 8944226